AGORA2 Romboutsia nov ERR1022375: Pentose and glucuronate interconversions
Organism: Romboutsia nov ERR1022375
9 reactions and 10 genes.

1. L-arabinitol:NADP oxidoreductase, EC 1.1.1.21
   L-arabinitol + Nicotinamide adenine dinucleotide phosphate <-> L-arabinose + proton + Nicotinamide adenine dinucleotide phosphate - reduced  (cytosol)
   Genes: ERR1022375.contigs.RAST.CDS.762

2. glucuronate isomerase (D-glucuronate), EC 5.3.1.12
   D-glucuronate <-> D-Fructuronate  (cytosol)
   Genes: ERR1022375.contigs.RAST.CDS.2865 or ERR1022375.contigs.RAST.CDS.2088

3. Mannonate oxidoreductase, EC 1.1.1.57
   D-Mannonate + Nicotinamide adenine dinucleotide <-> D-Fructuronate + proton + Nicotinamide adenine dinucleotide - reduced  (cytosol)
   Genes: ERR1022375.contigs.RAST.CDS.2861

4. glucuronate isomerase (D-galacturonate), EC 5.3.1.12
   D-Galacturonate <-> D-Tagaturonate  (cytosol)
   Genes: ERR1022375.contigs.RAST.CDS.2088 or ERR1022375.contigs.RAST.CDS.2865

5. tagaturonate reductase, EC 1.1.1.58
   D-Altronate + Nicotinamide adenine dinucleotide <-> proton + Nicotinamide adenine dinucleotide - reduced + D-Tagaturonate  (cytosol)
   Genes: ERR1022375.contigs.RAST.CDS.2086

6. D-mannonate hydrolyase, EC 4.2.1.8
   D-Mannonate -> 2-Dehydro-3-deoxy-D-gluconate + Water  (cytosol)
   Genes: ERR1022375.contigs.RAST.CDS.2864

7. 2-dehydro-3-deoxygluconokinase, EC 2.7.1.178, 2.7.1.45
   2-Dehydro-3-deoxy-D-gluconate + ATP -> 2-Dehydro-3-deoxy-D-gluconate 6-phosphate + ADP + proton  (cytosol)
   Genes: ERR1022375.contigs.RAST.CDS.2085 or ERR1022375.contigs.RAST.CDS.2863 or ERR1022375.contigs.RAST.CDS.1930

8. L-ribulose-phosphate 4-epimerase, EC 5.1.3.4
   L-Ribulose 5-phosphate <-> D-xylulose 5-phosphate(2-)  (cytosol)
   Genes: ERR1022375.contigs.RAST.CDS.2265

9. UDPglucoseNAD+ oxidoreductase, EC 1.1.1.22
   Water + 2 Nicotinamide adenine dinucleotide + UDPglucose <-> 3 proton + 2 Nicotinamide adenine dinucleotide - reduced + UDP-D-glucuronate  (cytosol)

Genes: ERR1022375.contigs.RAST.CDS.762, ERR1022375.contigs.RAST.CDS.2085, ERR1022375.contigs.RAST.CDS.2863, ERR1022375.contigs.RAST.CDS.1930, ERR1022375.contigs.RAST.CDS.2865, ERR1022375.contigs.RAST.CDS.2088, ERR1022375.contigs.RAST.CDS.2861, ERR1022375.contigs.RAST.CDS.2864, ERR1022375.contigs.RAST.CDS.2265, ERR1022375.contigs.RAST.CDS.2086